# Porphyrin metabolism - Candidatus Portiera aleyrodidarum MED (Bemisia tabaci)
KEGG pathway paly00860
Organism: Candidatus Portiera aleyrodidarum MED (Bemisia tabaci) (Prokaryotes > Bacteria > other Gammaproteobacteria > Portiera)
Projected from a reference pathway through KEGG orthologs, so not all of it need apply to this organism.
Class: Metabolism > Metabolism of cofactors and vitamins

[Reactions]
  L-Glutamate => L-Glutamyl-tRNA(Glu). tRNA(Glu) + L-Glutamate + ATP <=> L-Glutamyl-tRNA(Glu) + Diphosphate + AMP (R05578, EC 6.1.1.17). Catalysed by glutamyl-tRNA synthetase: O3E_00700.
  Heme => Heme O. Heme + H2O + trans,trans-Farnesyl diphosphate <=> Heme O + Diphosphate (R07411, EC 2.5.1.141). Catalysed by heme o synthase: O3E_00790.
